Pathway: Styrene degradation - Pseudomonas putida W619
KEGG pathway ppw00643
Organism: Pseudomonas putida W619 (Prokaryotes > Bacteria > other Gammaproteobacteria > Pseudomonas)
Projected from a reference pathway through KEGG orthologs, so not all of it need apply to this organism.
Class: Metabolism > Xenobiotics biodegradation and metabolism

Reactions:
* Homogentisate => 4-Maleylacetoacetate. Homogentisate + Oxygen <=> 4-Maleylacetoacetate (R02519, EC 1.13.11.5). Catalysed by homogentisate 1,2-dioxygenase: PputW619_0817.
* 4-Maleylacetoacetate <=> 4-Fumarylacetoacetate (R03181, EC 5.2.1.2). Catalysed by maleylacetoacetate isomerase: PputW619_0819.
* 4-Fumarylacetoacetate => Fumarate + Acetoacetate. Acetoacetate + Fumarate <=> 4-Fumarylacetoacetate + H2O (R01364, EC 3.7.1.2). Catalysed by fumarylacetoacetase: PputW619_0818.
* Acrylamide => Acrylic acid. Acrylic acid + Ammonia <=> Acrylamide + H2O (R05551, EC 3.5.1.4). Catalysed by amidase: PputW619_2551, PputW619_3079.
* Phenylacetaldehyde => Phenylacetic acid. Phenylacetaldehyde + NAD+ + H2O <=> Phenylacetic acid + NADH + H+ (R02536, EC 1.2.1.39). Catalysed by phenylacetaldehyde dehydrogenase: PputW619_2946.
* 2-Phenylacetamide => Phenylacetic acid. 2-Phenylacetamide + H2O <=> Phenylacetic acid + Ammonia (R02540, EC 3.5.1.4). Catalysed by amidase: PputW619_2551, PputW619_3079.
